AGORA2 Enterococcus faecalis SF24413: Phenylalanine metabolism
Organism: Enterococcus faecalis SF24413
11 reactions and 13 genes.

1. 3-deoxy-D-arabino-heptulosonate 7-phosphate synthetase (DDPA), EC 4.1.2.15
   D-Erythrose 4-phosphate + Water + Phosphoenolpyruvate -> 2-Dehydro-3-deoxy-D-arabino-heptonate 7-phosphate + hydrogenphosphate  (cytosol)
   Genes: unknown genes and UCC_RS09805
   MetaNetX MNXR1486

2. 3-dehydroquinate synthase (DHQS), EC 4.2.3.4
   2-Dehydro-3-deoxy-D-arabino-heptonate 7-phosphate -> 3-Dehydroquinate + hydrogenphosphate  (cytosol)
   Genes: UCC_RS09810
   MetaNetX MNXR1594

3. 3-dehydroquinate dehydratase, irreversible (DHQTi), EC 4.2.1.10
   3-Dehydroquinate -> 3-Dehydroshikimate + Water  (cytosol)
   Genes: UCC_RS10605
   MetaNetX MNXR55233

4. shikimate dehydrogenase (SHK3Dr), EC 1.1.1.25
   3-Dehydroshikimate + proton + Nicotinamide adenine dinucleotide phosphate - reduced <-> Nicotinamide adenine dinucleotide phosphate + Shikimate  (cytosol)
   Genes: UCC_RS09800
   MetaNetX MNXR55917

5. shikimate kinase (SHKK), EC 2.7.1.71
   ATP + Shikimate -> ADP + proton + Shikimate 5-phosphate  (cytosol)
   Genes: 1158619.3.1522_1.peg
   MetaNetX MNXR4842

6. 3-phosphoshikimate 1-carboxyvinyltransferase (PSCVT), EC 2.5.1.19
   Phosphoenolpyruvate + Shikimate 5-phosphate <-> 5-O-(1-Carboxyvinyl)-3-phosphoshikimate + hydrogenphosphate  (cytosol)
   Genes: 1158619.3.1521.peg
   MetaNetX MNXR4464

7. chorismate synthase (CHORS), EC 4.2.3.5
   5-O-(1-Carboxyvinyl)-3-phosphoshikimate -> chorismate + hydrogenphosphate  (cytosol)
   Genes: 1158619.3.1519.peg
   MetaNetX MNXR1160

8. chorismate mutase (CHORM), EC 5.4.99.5
   chorismate -> Prephenate  (cytosol)
   Genes: 1158619.3.2799_10.peg or 1158619.3.300_10.peg
   MetaNetX MNXR1159

9. L-arogenate:2-oxoglutarate aminotransferase (LARGNAT), EC 2.6.1.57
   L-Arogenate + Oxaloacetate <-> L-aspartate + Prephenate  (cytosol)
   Genes: 1158619.3.2164_21.peg or 1158619.3.2684_16_21.peg or 1158619.3.2684_16_21.peg or 1158619.3.923_21.peg
   MetaNetX MNXR8691

10. prephenate dehydratase (PPNDH), EC 4.2.1.51
   proton + Prephenate -> Carbon dioxide + Water + keto-phenylpyruvate  (cytosol)
   Genes: 1158619.3.1523_13.peg
   MetaNetX MNXR4404

11. Phenylalanine Transaminase (PHETA1), EC 2.6.1.1, 2.6.1.42, 2.6.1.5, 2.6.1.57, 2.6.1.58, 2.6.1.9
   2-Oxoglutarate + L-phenylalanine <-> L-glutamate + keto-phenylpyruvate  (cytosol)
   Genes: 1158619.3.2164_21.peg or 1158619.3.2684_16_21.peg or 1158619.3.2684_16_21.peg or 1158619.3.923_21.peg
   Rhea 25155; KEGG R00694; MetaNetX MNXR102631

Genes: 1158619.3.2799_10.peg, 1158619.3.300_10.peg, 1158619.3.1519.peg, UCC_RS09805, UCC_RS09810, UCC_RS10605, 1158619.3.2164_21.peg, 1158619.3.2684_16_21.peg, 1158619.3.923_21.peg, 1158619.3.1523_13.peg, 1158619.3.1521.peg, UCC_RS09800, 1158619.3.1522_1.peg